AGORA2 Actinobacillus pleuropneumoniae serovar 11 str 56153: Alanine and aspartate metabolism
Organism: Actinobacillus pleuropneumoniae serovar 11 str 56153
8 reactions and 10 genes.

1. Alanine Racemase, EC 5.1.1.1
   L-alanine <-> D-alanine  (cytosol)
   Genes: 754260.3.277.peg
   Rhea 20252; KEGG R00401; MetaNetX MNXR95693

2. D-alanine--D-alanine ligase (EC 6.3.2.4)
   2 D-alanine + ATP -> ADP + D-Alanyl-D-alanine + proton + hydrogenphosphate  (cytosol)
   MetaNetX MNXR614

3. Argininosuccinate Lyase, EC 4.3.2.1
   N(omega)-(L-Arginino)succinate <-> L-arginine + Fumarate  (cytosol)
   Genes: 754260.3.1315_26.peg or 754260.3.900_25.peg
   Rhea 24023; KEGG R01086; MetaNetX MNXR95948

4. Argininosuccinate Synthase, EC 6.3.4.5
   L-aspartate + ATP + L-citrulline -> AMP + N(omega)-(L-Arginino)succinate + proton + Diphosphate  (cytosol)
   Genes: 754260.3.467_23.peg
   Rhea 10935; KEGG R01954; MetaNetX MNXR95949

5. asparagine synthetase, EC 6.3.1.1
   L-aspartate + ATP + Ammonium -> AMP + L-asparagine + proton + Diphosphate  (cytosol)
   Genes: 754260.3.1988.peg
   MetaNetX MNXR81756

6. L-Asparagine Amidohydrolase / Cyanoamino Acid Metabolism / Nitrogen Metabolism Ec:3.5.1.1 Ec:3.5.1.38
   L-asparagine + Water -> L-aspartate + Ammonium  (cytosol)
   Genes: 754260.3.158_15.peg or 754260.3.727_15.peg
   MetaNetX MNXR81754

7. L-aspartase, EC 4.3.1.1
   L-aspartate -> Fumarate + Ammonium  (cytosol)
   Genes: aspA [WP_005597956.1] or APPSER11_RS05910
   Rhea 16604; KEGG R00490; MetaNetX MNXR96099

8. Aspartate Transaminase, EC 2.6.1.1
   2-Oxoglutarate + L-aspartate <-> L-glutamate + Oxaloacetate  (cytosol)
   Genes: 754260.3.729.peg
   Rhea 21827; KEGG R00355; MetaNetX MNXR96079